A KEGG organism pathway
Organism: Amycolatopsis mediterranei U32 (Prokaryotes > Bacteria > Actinomycetota > Amycolatopsis)
Projected from a reference pathway through KEGG orthologs, so not all of it need apply to this organism.

[Reaction sequence 1]
Step 1: Sulfate => Adenylyl sulfate. ATP + Sulfate <=> Diphosphate + Adenylyl sulfate (R00529, EC 2.7.7.4). Catalysed by bifunctional enzyme CysN/CysC: cysC (AMED_2845); sulfate adenylyltransferase subunit 1: cysN (AMED_6660); sulfate adenylyltransferase subunit 2: cysD (AMED_2846), cysD (AMED_6659).
Step 2: Adenylyl sulfate => 3'-Phosphoadenylyl sulfate. ATP + Adenylyl sulfate <=> ADP + 3'-Phosphoadenylyl sulfate (R00509, EC 2.7.1.25). Catalysed by bifunctional enzyme CysN/CysC: cysC.
Step 3: 3'-Phosphoadenylyl sulfate => Sulfite. Thioredoxin + 3'-Phosphoadenylyl sulfate <=> Thioredoxin disulfide + Sulfite + Adenosine 3',5'-bisphosphate (R02021, EC 1.8.4.8). Catalysed by phosphoadenosine phosphosulfate reductase: cysH (AMED_6658).
Step 4: Sulfite => Hydrogen sulfide. Hydrogen sulfide + 6 Oxidized ferredoxin + 3 H2O <=> Sulfite + 6 Reduced ferredoxin + 6 H+ (R00859, EC 1.8.7.1). Catalysed by sulfite reductase (ferredoxin): nirA (AMED_6656).

[Further reactions]
* Hydrogen sulfide => L-Cysteine. O-Acetyl-L-serine + Hydrogen sulfide <=> L-Cysteine + Acetate (R00897, EC 2.5.1.47). Catalysed by cysteine synthase: cysK (AMED_0505), AMED_4762, cysK (AMED_8291).

[Other genes on the map]
* AMED_5461: integral membrane protein [K16937; EC 1.8.5.2]

Name of this pathway: Sulfur cycle - Amycolatopsis mediterranei U32
KEGG pathway amd01320
Class: Pathway map

[Modules complete in this genome]
* Assimilatory sulfate reduction, sulfate => H2S (M00176)
